Cardiolipin Biosynthesis CL(18:2(9Z,12Z)/14:0/18:0/22:5(4Z,7Z,10Z,13Z,16Z)) (SMP0216679)

Organism: Homo sapiens
Category: Metabolite Pathway / Metabolic

Description
Cardiolipin (CL) is an important component of the inner mitochondrial membrane where it constitutes about 20% of the total lipid composition. It is essential for the optimal function of numerous enzymes that are involved in mitochondrial energy metabolism (Wikipedia). Cardiolipin biosynthesis occurs mainly in the mitochondria, but there also exists an alternative synthesis route for CDP-diacylglycerol that takes place in the endoplasmic reticulum. This second route may supplement this pathway. All membrane-localized enzymes are coloured dark green in the image. First, dihydroxyacetone phosphate (or glycerone phosphate) from glycolysis is used by the cytosolic enzyme glycerol-3-phosphate dehydrogenase [NAD(+)] to synthesize sn-glycerol 3-phosphate. Second, the mitochondrial outer membrane enzyme glycerol-3-phosphate acyltransferase esterifies an acyl-group to the sn-1 position of sn-glycerol 3-phosphate to form 1-acyl-sn-glycerol 3-phosphate (lysophosphatidic acid or LPA). Third, the enzyme 1-acyl-sn-glycerol-3-phosphate acyltransferase converts LPA into phosphatidic acid (PA or 1,2-diacyl-sn-glycerol 3-phosphate) by esterifying an acyl-group to the sn-2 position of the glycerol backbone. PA is then transferred to the inner mitochondrial membrane to continue cardiolipin synthesis. Fourth, magnesium-dependent phosphatidate cytidylyltransferase catalyzes the conversion of PA into CDP-diacylglycerol. Fifth, CDP-diacylglycerol--glycerol-3-phosphate 3-phosphatidyltransferase synthesizes phosphatidylglycerophosphate (PGP). Sixth, phosphatidylglycerophosphatase and protein-tyrosine phosphatase dephosphorylates PGP to form phosphatidylglycerol (PG). Last, cardiolipin synthase catalyzes the synthesis of cardiolipin by transferring a phosphatidyl group from a second CDP-diacylglycerol to PG. It requires a divalent metal cation cofactor.

References
PMID 16678169, PMID 21173190, PMID 22409430, PMID 18238778, PMID 24549054, PMID 7772607, PMID 14702039, PMID 17974005